One subsystem of iJL197 (jclachance/iJL208), a genome-scale metabolic model of an organism or community that the file does not name: 12 reactions and 15 genes.

1. dihydroxyacetone kinase, EC 2.7.1.29
   ATP + Dihydroxyacetone → ADP + Dihydroxyacetone phosphate + H+  (cytosol)
   Genes: Mfl229 Closed in the default model.

2. fructose-bisphosphate aldolase, EC 4.1.2.13
   D-Fructose 1,6-bisphosphate ⇌ Dihydroxyacetone phosphate + Glyceraldehyde 3-phosphate  (cytosol)
   Genes: Mfl644

3. triose-phosphate isomerase, EC 5.3.1.1
   Dihydroxyacetone phosphate ⇌ Glyceraldehyde 3-phosphate  (cytosol)
   Genes: tpiA

4. glyceraldehyde-3-phosphate dehydrogenase, EC 1.2.1.12, 1.2.1.59
   Glyceraldehyde 3-phosphate + Nicotinamide adenine dinucleotide + Phosphate ⇌ 3-Phospho-D-glyceroyl phosphate + H+ + Nicotinamide adenine dinucleotide - reduced  (cytosol)
   Genes: Mfl578

5. phosphoglycerate kinase, EC 2.7.2.3
   3-Phospho-D-glycerate + ATP ⇌ 3-Phospho-D-glyceroyl phosphate + ADP  (cytosol)
   Genes: pgk

6. glyceraldehyde-3-phosphate dehydrogenase (NADP)
   Glyceraldehyde 3-phosphate + H2O + Nicotinamide adenine dinucleotide phosphate ⇌ 3-Phospho-D-glycerate + 2 H+ + Nicotinamide adenine dinucleotide phosphate - reduced  (cytosol)
   Genes: putA

7. phosphoglycerate mutase, EC 5.4.2.1, 5.4.2.11, 5.4.2.12
   D-Glycerate 2-phosphate ⇌ 3-Phospho-D-glycerate  (cytosol)
   Genes: Mfl502

8. enolase, EC 4.2.1.11
   D-Glycerate 2-phosphate ⇌ H2O + Phosphoenolpyruvate  (cytosol)
   Genes: eno

9. hexokinase (D-glucose:ATP), EC 2.7.1.1, 2.7.1.2
   ATP + D-Glucose → ADP + D-Glucose 6-phosphate + H+  (cytosol)
   Genes: Mfl497

10. glucose-6-phosphate isomerase, EC 5.3.1.9
   D-Glucose 6-phosphate ⇌ D-Fructose 6-phosphate  (cytosol)
   Genes: pgi

11. phosphofructokinase, EC 2.7.1.11
   ATP + D-Fructose 6-phosphate → ADP + D-Fructose 1,6-bisphosphate + H+  (cytosol)
   Genes: pfkA

12. pyruvate dehydrogenase, EC 1.2.1, 1.2.1.51, 1.2.4.1
   Coenzyme A + Nicotinamide adenine dinucleotide + Pyruvate → Acetyl-CoA + CO2 + Nicotinamide adenine dinucleotide - reduced  (cytosol)
   Genes: Mfl041 and Mfl042 and (Mfl039 and Mfl040)

Genes: Mfl229, eno, Mfl644, Mfl578, putA, Mfl497, Mfl041, Mfl042, Mfl039, Mfl040, pfkA, pgi, pgk, Mfl502, tpiA

Subsystem: Glycolysis/Gluconeogenesis